Fatty acid synthesis in Variovorax paradoxus 4MFCol3 1 (part 1 of 2)
Subsystem of AGORA2 Variovorax paradoxus 4MFCol3 1, a genome-scale metabolic model of Variovorax paradoxus 4MFCol3 1, version 2.01. It holds 156 reactions and 104 genes.

1. 2-methylpropionyl-ACPmalonyl-[acyl-carrier-protein] C-acyltransferase (decarboxylating), EC 2.3.1.41
   2-methylpropionyl-ACP,isobutyryl-ACP + H+ + Malonyl-[acyl-carrier protein] → 4-methyl-3-oxo-pentanoyl-ACP + acyl carrier protein + CO2  (cytosol)
   Genes: (D461_RS0104125 or D461_RS0105120 or D461_RS0131985 or D461_RS0101755) and (D461_RS0132015 or D461_RS0104105)

2. 4-methyl-3-oxo-pentanoyl-ACPNADP+ oxidoreductase, EC 1.1.1.100
   4-methyl-3-oxo-pentanoyl-ACP + H+ + NADPH ⇌ 4-methyl-3-hydroxy-pentanoyl-ACP + NADP+  (cytosol)
   Genes: D461_RS0116460 or D461_RS0111160 or D461_RS0125670 or D461_RS0107910 or D461_RS0108990 or D461_RS0129520 or D461_RS0130475 or D461_RS0114580 or D461_RS0120075 or D461_RS0111840 or D461_RS0114700 or D461_RS0104660 or D461_RS0114710 or D461_RS0113420 or D461_RS0131830 or D461_RS0112185 or D461_RS0113440 or D461_RS0126745 or D461_RS0128840 or D461_RS0111385 or D461_RS0122505 or D461_RS0102395 or D461_RS0100085 or D461_RS0130895 or D461_RS0130460 or D461_RS0114800 or D461_RS0104115 or D461_RS0103455 or D461_RS0113900 or D461_RS0114345 or D461_RS0127345

3. 3-methylbutanoyl-ACPmalonyl-[acyl-carrier-protein] C-acyltransferase (decarboxylating), EC 2.3.1.41
   3-methylbutanoyl-ACP,isovaleryl-ACP + H+ + Malonyl-[acyl-carrier protein] → 5-methyl-3-oxo-hexanoyl-ACP + acyl carrier protein + CO2  (cytosol)
   Genes: (D461_RS0104125 or D461_RS0131985 or D461_RS0105120 or D461_RS0101755) and (D461_RS0132015 or D461_RS0104105)

4. 5-methyl-3-oxo-hexanoyl-ACPNADP+ oxidoreductase, EC 1.1.1.100
   5-methyl-3-oxo-hexanoyl-ACP + H+ + NADPH ⇌ 5-methyl-3-hydroxy-hexanoyl-ACP + NADP+  (cytosol)
   Genes: D461_RS0129520 or D461_RS0130475 or D461_RS0114580 or D461_RS0120075 or D461_RS0116460 or D461_RS0111160 or D461_RS0107910 or D461_RS0125670 or D461_RS0108990 or D461_RS0114710 or D461_RS0113420 or D461_RS0111840 or D461_RS0104660 or D461_RS0114700 or D461_RS0126745 or D461_RS0128840 or D461_RS0122505 or D461_RS0111385 or D461_RS0102395 or D461_RS0131830 or D461_RS0113440 or D461_RS0112185 or D461_RS0104115 or D461_RS0113900 or D461_RS0103455 or D461_RS0114345 or D461_RS0127345 or D461_RS0100085 or D461_RS0130460 or D461_RS0130895 or D461_RS0114800

5. 5-methyl-3-hydroxy-hexanoyl-ACP hydro-lyase, EC 4.2.1.59
   5-methyl-3-hydroxy-hexanoyl-ACP → 5-methyl-trans-hex-2-enoyl-ACP + H2O  (cytosol)

6. 5mthex2eACP[c][e]:nad[c]P+ oxidoreductase (A-specific), EC 1.3.1.10
   5-methyl-trans-hex-2-enoyl-ACP + H+ + NADPH → 5-methyl-hexanoyl-ACP + NADP+  (cytosol)
   Genes: D461_RS0117245

7. 5-methyl-hexanoyl-ACPmalonyl-[acyl-carrier-protein] C-acyltransferase (decarboxylating), EC 2.3.1.41
   5-methyl-hexanoyl-ACP + H+ + Malonyl-[acyl-carrier protein] → 7-methyl-3-oxo-octanoyl-ACP + acyl carrier protein + CO2  (cytosol)
   Genes: (D461_RS0132015 or D461_RS0104105) and (D461_RS0104125 or D461_RS0105120 or D461_RS0131985 or D461_RS0101755)

8. 7-methyl-3-oxo-octanoyl-ACPNADP+ oxidoreductase, EC 1.1.1.100
   7-methyl-3-oxo-octanoyl-ACP + H+ + NADPH ⇌ 7-methyl-3-hydroxy-octanoyl-ACP + NADP+  (cytosol)
   Genes: D461_RS0111840 or D461_RS0114700 or D461_RS0104660 or D461_RS0113420 or D461_RS0114710 or D461_RS0116460 or D461_RS0111160 or D461_RS0108990 or D461_RS0107910 or D461_RS0125670 or D461_RS0129520 or D461_RS0120075 or D461_RS0114580 or D461_RS0130475 or D461_RS0100085 or D461_RS0130460 or D461_RS0130895 or D461_RS0114800 or D461_RS0104115 or D461_RS0114345 or D461_RS0127345 or D461_RS0113900 or D461_RS0103455 or D461_RS0112185 or D461_RS0113440 or D461_RS0131830 or D461_RS0128840 or D461_RS0126745 or D461_RS0102395 or D461_RS0111385 or D461_RS0122505

9. 7-methyl-3-hydroxy-octanoyl-ACP hydro-lyase, EC 4.2.1.59
   7-methyl-3-hydroxy-octanoyl-ACP → 7-methyl-trans-oct-2-enoyl-ACP + H2O  (cytosol)

10. 7mtoct2eACP[c][e]:nad[c]P+ oxidoreductase (A-specific), EC 1.3.1.10
   7-methyl-trans-oct-2-enoyl-ACP + H+ + NADPH → 7-methyl-octanoyl-ACP + NADP+  (cytosol)
   Genes: D461_RS0117245

11. 7-methyl-octanoyl-ACPmalonyl-[acyl-carrier-protein] C-acyltransferase (decarboxylating), EC 2.3.1.41
   7-methyl-octanoyl-ACP + H+ + Malonyl-[acyl-carrier protein] → 9-methyl-3-oxo-decanoyl-ACP + acyl carrier protein + CO2  (cytosol)
   Genes: (D461_RS0132015 or D461_RS0104105) and (D461_RS0104125 or D461_RS0101755 or D461_RS0131985 or D461_RS0105120)

12. 9-methyl-3-oxo-decanoyl-ACPNADP+ oxidoreductase, EC 1.1.1.100
   9-methyl-3-oxo-decanoyl-ACP + H+ + NADPH ⇌ 9-methyl-3-hydroxy-decanoyl-ACP + NADP+  (cytosol)
   Genes: D461_RS0130895 or D461_RS0114800 or D461_RS0130460 or D461_RS0100085 or D461_RS0127345 or D461_RS0114345 or D461_RS0103455 or D461_RS0113900 or D461_RS0104115 or D461_RS0112185 or D461_RS0113440 or D461_RS0131830 or D461_RS0102395 or D461_RS0122505 or D461_RS0111385 or D461_RS0126745 or D461_RS0128840 or D461_RS0114700 or D461_RS0104660 or D461_RS0111840 or D461_RS0113420 or D461_RS0114710 or D461_RS0108990 or D461_RS0107910 or D461_RS0125670 or D461_RS0116460 or D461_RS0111160 or D461_RS0120075 or D461_RS0114580 or D461_RS0130475 or D461_RS0129520

13. 9-methyl-3-hydroxy-decanoyl-ACP hydro-lyase, EC 4.2.1.59
   9-methyl-3-hydroxy-decanoyl-ACP → 9-methyl-trans-dec-2-enoyl-ACP + H2O  (cytosol)

14. 9mtdec2eACP[c][e]:nad[c]P+ oxidoreductase (A-specific, EC 1.3.1.10
   9-methyl-trans-dec-2-enoyl-ACP + H+ + NADPH → 9-methyl-decanoyl-ACP + NADP+  (cytosol)
   Genes: D461_RS0117245

15. 9-methyl-decanoyl-ACPmalonyl-[acyl-carrier-protein] C-acyltransferase (decarboxylating), EC 2.3.1.41
   9-methyl-decanoyl-ACP + H+ + Malonyl-[acyl-carrier protein] → 11-methyl-3-oxo-dodecanoyl-ACP + acyl carrier protein + CO2  (cytosol)
   Genes: (D461_RS0132015 or D461_RS0104105) and (D461_RS0105120 or D461_RS0131985 or D461_RS0101755 or D461_RS0104125)

16. 11-methyl-3-oxo-dodecanoyl-ACPNADP+ oxidoreductase, EC 1.1.1.100
   11-methyl-3-oxo-dodecanoyl-ACP + H+ + NADPH ⇌ 11-methyl-3-hydroxy-dodecanoyl-ACP + NADP+  (cytosol)
   Genes: D461_RS0114710 or D461_RS0113420 or D461_RS0111840 or D461_RS0114700 or D461_RS0104660 or D461_RS0129520 or D461_RS0114580 or D461_RS0130475 or D461_RS0120075 or D461_RS0111160 or D461_RS0116460 or D461_RS0107910 or D461_RS0125670 or D461_RS0108990 or D461_RS0104115 or D461_RS0113900 or D461_RS0103455 or D461_RS0127345 or D461_RS0114345 or D461_RS0100085 or D461_RS0130895 or D461_RS0130460 or D461_RS0114800 or D461_RS0128840 or D461_RS0126745 or D461_RS0122505 or D461_RS0111385 or D461_RS0102395 or D461_RS0131830 or D461_RS0113440 or D461_RS0112185

17. 11-methyl-3-hydroxy-dodecanoyl-ACP hydro-lyase, EC 4.2.1.59
   11-methyl-3-hydroxy-dodecanoyl-ACP → 11-methyl-trans-dodec-2-enoyl-ACP + H2O  (cytosol)

18. 11mtddec2eACP[c][e]:nad[c]P+ oxidoreductase (A-specific), EC 1.3.1.10
   11-methyl-trans-dodec-2-enoyl-ACP + H+ + NADPH → 11-methyl-dodecanoyl-ACP + NADP+  (cytosol)
   Genes: D461_RS0117245

19. 11-methyl-dodecanoyl-ACPmalonyl-[acyl-carrier-protein] C-acyltransferase (decarboxylating), EC 2.3.1.41
   11-methyl-dodecanoyl-ACP + H+ + Malonyl-[acyl-carrier protein] → 13-methyl-3-oxo-tetra-decanoyl-ACP + acyl carrier protein + CO2  (cytosol)
   Genes: (D461_RS0132015 or D461_RS0104105) and (D461_RS0105120 or D461_RS0131985 or D461_RS0101755 or D461_RS0104125)

20. 13-methyl-3-oxo-tetra-decanoyl-ACPNADP+ oxidoreductase, EC 1.1.1.100
   13-methyl-3-oxo-tetra-decanoyl-ACP + H+ + NADPH ⇌ 13-methyl-3-hydroxy-tetra-decanoyl-ACP + NADP+  (cytosol)
   Genes: D461_RS0113420 or D461_RS0114710 or D461_RS0104660 or D461_RS0114700 or D461_RS0111840 or D461_RS0120075 or D461_RS0130475 or D461_RS0114580 or D461_RS0129520 or D461_RS0108990 or D461_RS0125670 or D461_RS0107910 or D461_RS0111160 or D461_RS0116460 or D461_RS0114345 or D461_RS0127345 or D461_RS0103455 or D461_RS0113900 or D461_RS0104115 or D461_RS0130460 or D461_RS0130895 or D461_RS0114800 or D461_RS0100085 or D461_RS0102395 or D461_RS0122505 or D461_RS0111385 or D461_RS0128840 or D461_RS0126745 or D461_RS0112185 or D461_RS0113440 or D461_RS0131830

21. 13-methyl-3-hydroxy-tetra-decanoyl-ACP hydro-lyase, EC 4.2.1.59
   13-methyl-3-hydroxy-tetra-decanoyl-ACP → 13-methyl-trans-tetra-dec-2-enoyl-ACP + H2O  (cytosol)

22. 13mtmrs2eACP[c][e]:nad[c]P+ oxidoreductase (A-specific), EC 1.3.1.10
   13-methyl-trans-tetra-dec-2-enoyl-ACP + H+ + NADPH → 13-methyl-tetra-decanoyl-ACP + NADP+  (cytosol)
   Genes: D461_RS0117245

23. 13-methyl-tetra-decanoyl-ACPmalonyl-[acyl-carrier-protein] C-acyltransferase (decarboxylating), EC 2.3.1.41
   13-methyl-tetra-decanoyl-ACP + H+ + Malonyl-[acyl-carrier protein] → 15-methyl-3-oxo-hexa-decanoyl-ACP + acyl carrier protein + CO2  (cytosol)
   Genes: (D461_RS0104105 or D461_RS0132015) and (D461_RS0101755 or D461_RS0105120 or D461_RS0131985 or D461_RS0104125)

24. 15-methyl-3-oxo-hexa-decanoyl-ACPNADP+ oxidoreductase, EC 1.1.1.100
   15-methyl-3-oxo-hexa-decanoyl-ACP + H+ + NADPH ⇌ 15-methyl-3-hydroxy-hexa-decanoyl-ACP + NADP+  (cytosol)
   Genes: D461_RS0104115 or D461_RS0127345 or D461_RS0114345 or D461_RS0113900 or D461_RS0103455 or D461_RS0100085 or D461_RS0114800 or D461_RS0130895 or D461_RS0130460 or D461_RS0128840 or D461_RS0126745 or D461_RS0102395 or D461_RS0111385 or D461_RS0122505 or D461_RS0113440 or D461_RS0112185 or D461_RS0131830 or D461_RS0113420 or D461_RS0114710 or D461_RS0111840 or D461_RS0114700 or D461_RS0104660 or D461_RS0129520 or D461_RS0120075 or D461_RS0114580 or D461_RS0130475 or D461_RS0111160 or D461_RS0116460 or D461_RS0108990 or D461_RS0107910 or D461_RS0125670

25. 15-methyl-3-hydroxy-hexa-decanoyl-ACP hydro-lyase, EC 4.2.1.59
   15-methyl-3-hydroxy-hexa-decanoyl-ACP → 15-methyl-trans-hexa-dec-2-enoyl-ACP + H2O  (cytosol)

26. 15mtpalm2eACP[c][e]:nad[c]P+ oxidoreductase (A-specific), EC 1.3.1.10
   15-methyl-trans-hexa-dec-2-enoyl-ACP + H+ + NADPH → 15-methyl-hexa-decanoyl-ACP + NADP+  (cytosol)
   Genes: D461_RS0117245

27. 15-methyl-trans-hexa-dec-2-enoyl-ACPNAD+ oxidoreductase (A-specific), EC 1.3.1.9
   15-methyl-trans-hexa-dec-2-enoyl-ACP + H+ + NADH → 15-methyl-hexa-decanoyl-ACP + NAD+  (cytosol)
   Genes: D461_RS0115675

28. 13-methyl-trans-tetra-dec-2-enoyl-ACPNAD+ oxidoreductase (A-specific), EC 1.3.1.9
   13-methyl-trans-tetra-dec-2-enoyl-ACP + H+ + NADH → 13-methyl-tetra-decanoyl-ACP + NAD+  (cytosol)
   Genes: D461_RS0115675

29. 11-methyl-trans-dodec-2-enoyl-ACPNAD+ oxidoreductase (A-specific), EC 1.3.1.9
   11-methyl-trans-dodec-2-enoyl-ACP + H+ + NADH → 11-methyl-dodecanoyl-ACP + NAD+  (cytosol)
   Genes: D461_RS0115675

30. 9-methyl-trans-dec-2-enoyl-ACPNAD+ oxidoreductase (A-specific), EC 1.3.1.9
   9-methyl-trans-dec-2-enoyl-ACP + H+ + NADH → 9-methyl-decanoyl-ACP + NAD+  (cytosol)
   Genes: D461_RS0115675

31. 7-methyl-trans-oct-2-enoyl-ACPNAD+ oxidoreductase (A-specific), EC 1.3.1.9
   7-methyl-trans-oct-2-enoyl-ACP + H+ + NADH → 7-methyl-octanoyl-ACP + NAD+  (cytosol)
   Genes: D461_RS0115675

32. 5-methyl-trans-hex-2-enoyl-ACPNAD+ oxidoreductase (A-specific), EC 1.3.1.9
   5-methyl-trans-hex-2-enoyl-ACP + H+ + NADH → 5-methyl-hexanoyl-ACP + NAD+  (cytosol)
   Genes: D461_RS0115675

33. 4-methyl-3-oxo-hexanoyl-ACPmalonyl-[acyl-carrier-protein] C-acyltransferase (decarboxylating), EC 2.3.1.41
   2-methylbutanoyl-ACP,2-methylbutyryl-ACP + H+ + Malonyl-[acyl-carrier protein] → 4-methyl-3-oxo-hexanoyl-ACP + acyl carrier protein + CO2  (cytosol)
   Genes: (D461_RS0104125 or D461_RS0101755 or D461_RS0105120 or D461_RS0131985) and (D461_RS0132015 or D461_RS0104105)

34. 4-methyl-3-oxo-hexanoyl-ACPNADP+ oxidoreductase, EC 1.1.1.100
   4-methyl-3-oxo-hexanoyl-ACP + H+ + NADPH ⇌ 4-methyl-3-hydroxy-hexanoyl-ACP + NADP+  (cytosol)
   Genes: D461_RS0116460 or D461_RS0111160 or D461_RS0108990 or D461_RS0107910 or D461_RS0125670 or D461_RS0129520 or D461_RS0120075 or D461_RS0130475 or D461_RS0114580 or D461_RS0111840 or D461_RS0104660 or D461_RS0114700 or D461_RS0113420 or D461_RS0114710 or D461_RS0112185 or D461_RS0113440 or D461_RS0131830 or D461_RS0126745 or D461_RS0128840 or D461_RS0102395 or D461_RS0122505 or D461_RS0111385 or D461_RS0100085 or D461_RS0114800 or D461_RS0130895 or D461_RS0130460 or D461_RS0104115 or D461_RS0114345 or D461_RS0127345 or D461_RS0113900 or D461_RS0103455

35. 4-methyl-3-hydroxy-hexanoyl-ACP hydro-lyase, EC 4.2.1.59
   4-methyl-3-hydroxy-hexanoyl-ACP → 4-methyl-trans-hex-2-enoyl-ACP + H2O  (cytosol)

36. 4mthex2eACP[c][e]:nad[c]P+ oxidoreductase (A-specific), EC 1.3.1.10
   4-methyl-trans-hex-2-enoyl-ACP + H+ + NADPH → 4-methyl-hexanoyl-ACP + NADP+  (cytosol)
   Genes: D461_RS0117245

37. 4-methyl-hexanoyl-ACPmalonyl-[acyl-carrier-protein] C-acyltransferase (decarboxylating), EC 2.3.1.41
   4-methyl-hexanoyl-ACP + H+ + Malonyl-[acyl-carrier protein] → 6-methyl-3-oxo-octanoyl-ACP + acyl carrier protein + CO2  (cytosol)
   Genes: (D461_RS0132015 or D461_RS0104105) and (D461_RS0104125 or D461_RS0105120 or D461_RS0131985 or D461_RS0101755)

38. 6-methyl-3-oxo-octanoyl-ACPNADP+ oxidoreductase, EC 1.1.1.100
   6-methyl-3-oxo-octanoyl-ACP + H+ + NADPH ⇌ 6-methyl-3-hydroxy-octanoyl-ACP + NADP+  (cytosol)
   Genes: D461_RS0113440 or D461_RS0112185 or D461_RS0131830 or D461_RS0128840 or D461_RS0126745 or D461_RS0102395 or D461_RS0122505 or D461_RS0111385 or D461_RS0100085 or D461_RS0114800 or D461_RS0130895 or D461_RS0130460 or D461_RS0104115 or D461_RS0127345 or D461_RS0114345 or D461_RS0113900 or D461_RS0103455 or D461_RS0116460 or D461_RS0111160 or D461_RS0108990 or D461_RS0125670 or D461_RS0107910 or D461_RS0129520 or D461_RS0120075 or D461_RS0114580 or D461_RS0130475 or D461_RS0111840 or D461_RS0114700 or D461_RS0104660 or D461_RS0113420 or D461_RS0114710

39. 6-methyl-3-hydroxy-octanoyl-ACP hydro-lyase, EC 4.2.1.59
   6-methyl-3-hydroxy-octanoyl-ACP → 6-methyl-trans-oct-2-enoyl-ACP + H2O  (cytosol)

40. 6mtoct2eACP[c][e]:nad[c]P+ oxidoreductase (A-specific), EC 1.3.1.10
   6-methyl-trans-oct-2-enoyl-ACP + H+ + NADPH → 6-methyl-octanoyl-ACP + NADP+  (cytosol)
   Genes: D461_RS0117245

41. 6-methyl-octanoyl-ACPmalonyl-[acyl-carrier-protein] C-acyltransferase (decarboxylating), EC 2.3.1.41
   6-methyl-octanoyl-ACP + H+ + Malonyl-[acyl-carrier protein] → 8-methyl-3-oxo-decanoyl-ACP + acyl carrier protein + CO2  (cytosol)
   Genes: (D461_RS0104105 or D461_RS0132015) and (D461_RS0104125 or D461_RS0101755 or D461_RS0131985 or D461_RS0105120)

42. 8-methyl-3-oxo-decanoyl-ACPNADP+ oxidoreductase, EC 1.1.1.100
   8-methyl-3-oxo-decanoyl-ACP + H+ + NADPH ⇌ 8-methyl-3-hydroxy-decanoyl-ACP + NADP+  (cytosol)
   Genes: D461_RS0111840 or D461_RS0104660 or D461_RS0114700 or D461_RS0114710 or D461_RS0113420 or D461_RS0116460 or D461_RS0111160 or D461_RS0125670 or D461_RS0107910 or D461_RS0108990 or D461_RS0129520 or D461_RS0114580 or D461_RS0130475 or D461_RS0120075 or D461_RS0100085 or D461_RS0130895 or D461_RS0130460 or D461_RS0114800 or D461_RS0104115 or D461_RS0103455 or D461_RS0113900 or D461_RS0114345 or D461_RS0127345 or D461_RS0131830 or D461_RS0113440 or D461_RS0112185 or D461_RS0128840 or D461_RS0126745 or D461_RS0122505 or D461_RS0111385 or D461_RS0102395

43. 8-methyl-3-hydroxy-decanoyl-ACP hydro-lyase, EC 4.2.1.59
   8-methyl-3-hydroxy-decanoyl-ACP → 8-methyl-trans-dec-2-enoyl-ACP + H2O  (cytosol)

44. 8mtdec2eACP[c][e]:nad[c]P+ oxidoreductase (A-specific), EC 1.3.1.10
   8-methyl-trans-dec-2-enoyl-ACP + H+ + NADPH → 8-methyl-decanoyl-ACP + NADP+  (cytosol)
   Genes: D461_RS0117245

45. 8-methyl-decanoyl-ACPmalonyl-[acyl-carrier-protein] C-acyltransferase (decarboxylating), EC 2.3.1.41
   8-methyl-decanoyl-ACP + H+ + Malonyl-[acyl-carrier protein] → 10-methyl-3-oxo-dodecanoyl-ACP + acyl carrier protein + CO2  (cytosol)
   Genes: (D461_RS0104105 or D461_RS0132015) and (D461_RS0131985 or D461_RS0105120 or D461_RS0101755 or D461_RS0104125)

46. 10-methyl-3-oxo-dodecanoyl-ACPNADP+ oxidoreductase, EC 1.1.1.100
   10-methyl-3-oxo-dodecanoyl-ACP + H+ + NADPH ⇌ 10-methyl-3-hydroxy-dodecanoyl-ACP + NADP+  (cytosol)
   Genes: D461_RS0108990 or D461_RS0125670 or D461_RS0107910 or D461_RS0111160 or D461_RS0116460 or D461_RS0120075 or D461_RS0114580 or D461_RS0130475 or D461_RS0129520 or D461_RS0104660 or D461_RS0114700 or D461_RS0111840 or D461_RS0113420 or D461_RS0114710 or D461_RS0112185 or D461_RS0113440 or D461_RS0131830 or D461_RS0102395 or D461_RS0122505 or D461_RS0111385 or D461_RS0126745 or D461_RS0128840 or D461_RS0130460 or D461_RS0130895 or D461_RS0114800 or D461_RS0100085 or D461_RS0127345 or D461_RS0114345 or D461_RS0103455 or D461_RS0113900 or D461_RS0104115

47. 10-methyl-3-hydroxy-dodecanoyl-ACP hydro-lyase, EC 4.2.1.59
   10-methyl-3-hydroxy-dodecanoyl-ACP → 10-methyl-trans-dodec-2-enoyl-ACP + H2O  (cytosol)

48. 10mtddec2eACP[c][e]:nad[c]P+ oxidoreductase (A-specific), EC 1.3.1.10
   10-methyl-trans-dodec-2-enoyl-ACP + H+ + NADPH → 10-methyl-dodecanoyl-ACP + NADP+  (cytosol)
   Genes: D461_RS0117245

49. 10-methyl-dodecanoyl-ACPmalonyl-[acyl-carrier-protein] C-acyltransferase (decarboxylating), EC 2.3.1.41
   10-methyl-dodecanoyl-ACP + H+ + Malonyl-[acyl-carrier protein] → 12-methyl-3-oxo-tetra-decanoyl-ACP + acyl carrier protein + CO2  (cytosol)
   Genes: (D461_RS0104105 or D461_RS0132015) and (D461_RS0104125 or D461_RS0131985 or D461_RS0105120 or D461_RS0101755)

50. 12-methyl-3-oxo-tetra-decanoyl-ACPNADP+ oxidoreductase, EC 1.1.1.100
   12-methyl-3-oxo-tetra-decanoyl-ACP + H+ + NADPH ⇌ 12-methyl-3-hydroxy-tetra-decanoyl-ACP + NADP+  (cytosol)
   Genes: D461_RS0131830 or D461_RS0112185 or D461_RS0113440 or D461_RS0122505 or D461_RS0111385 or D461_RS0102395 or D461_RS0128840 or D461_RS0126745 or D461_RS0130895 or D461_RS0114800 or D461_RS0130460 or D461_RS0100085 or D461_RS0113900 or D461_RS0103455 or D461_RS0127345 or D461_RS0114345 or D461_RS0104115 or D461_RS0107910 or D461_RS0125670 or D461_RS0108990 or D461_RS0111160 or D461_RS0116460 or D461_RS0114580 or D461_RS0130475 or D461_RS0120075 or D461_RS0129520 or D461_RS0104660 or D461_RS0114700 or D461_RS0111840 or D461_RS0114710 or D461_RS0113420

51. 12-methyl-3-hydroxy-tetra-decanoyl-ACP hydro-lyase, EC 4.2.1.59
   12-methyl-3-hydroxy-tetra-decanoyl-ACP → 12-methyl-trans-tetra-dec-2-enoyl-ACP + H2O  (cytosol)

52. 12mtmrs2eACP[c][e]:nad[c]P+ oxidoreductase (A-specific), EC 1.3.1.10
   12-methyl-trans-tetra-dec-2-enoyl-ACP + H+ + NADPH → 12-methyl-tetra-decanoyl-ACP + NADP+  (cytosol)
   Genes: D461_RS0117245

53. 12-methyl-tetra-decanoyl-ACPmalonyl-[acyl-carrier-protein] C-acyltransferase (decarboxylating), EC 2.3.1.41
   12-methyl-tetra-decanoyl-ACP + H+ + Malonyl-[acyl-carrier protein] → 14-methyl-3-oxo-hexa-decanoyl-ACP + acyl carrier protein + CO2  (cytosol)
   Genes: (D461_RS0105120 or D461_RS0131985 or D461_RS0101755 or D461_RS0104125) and (D461_RS0132015 or D461_RS0104105)

54. 14-methyl-3-oxo-hexa-decanoyl-ACPNADP+ oxidoreductase, EC 1.1.1.100
   14-methyl-3-oxo-hexa-decanoyl-ACP + H+ + NADPH ⇌ 14-methyl-3-hydroxy-hexa-decanoyl-ACP + NADP+  (cytosol)
   Genes: D461_RS0111160 or D461_RS0116460 or D461_RS0108990 or D461_RS0125670 or D461_RS0107910 or D461_RS0129520 or D461_RS0120075 or D461_RS0130475 or D461_RS0114580 or D461_RS0111840 or D461_RS0114700 or D461_RS0104660 or D461_RS0113420 or D461_RS0114710 or D461_RS0112185 or D461_RS0113440 or D461_RS0131830 or D461_RS0126745 or D461_RS0128840 or D461_RS0102395 or D461_RS0111385 or D461_RS0122505 or D461_RS0100085 or D461_RS0130460 or D461_RS0130895 or D461_RS0114800 or D461_RS0104115 or D461_RS0127345 or D461_RS0114345 or D461_RS0113900 or D461_RS0103455

55. 14-methyl-3-hydroxy-hexa-decanoyl-ACP hydro-lyase, EC 4.2.1.59
   14-methyl-3-hydroxy-hexa-decanoyl-ACP → 14-methyl-trans-hexa-dec-2-enoyl-ACP + H2O  (cytosol)

56. 14mtpalm2eACP[c][e]:nad[c]P+ oxidoreductase (A-specific), EC 1.3.1.10
   14-methyl-trans-hexa-dec-2-enoyl-ACP + H+ + NADPH → 14-methyl-hexa-decanoyl-ACP + NADP+  (cytosol)
   Genes: D461_RS0117245

57. 14-methyl-trans-hexa-dec-2-enoyl-ACPNAD+ oxidoreductase (A-specific), EC 1.3.1.9
   14-methyl-trans-hexa-dec-2-enoyl-ACP + H+ + NADH → 14-methyl-hexa-decanoyl-ACP + NAD+  (cytosol)
   Genes: D461_RS0115675

58. 12-methyl-trans-tetra-dec-2-enoyl-ACPNAD+ oxidoreductase (A-specific), EC 1.3.1.9
   12-methyl-trans-tetra-dec-2-enoyl-ACP + H+ + NADH → 12-methyl-tetra-decanoyl-ACP + NAD+  (cytosol)
   Genes: D461_RS0115675

59. 10-methyl-trans-dodec-2-enoyl-ACPNAD+ oxidoreductase (A-specific), EC 1.3.1.9
   10-methyl-trans-dodec-2-enoyl-ACP + H+ + NADH → 10-methyl-dodecanoyl-ACP + NAD+  (cytosol)
   Genes: D461_RS0115675

60. 8-methyl-trans-dec-2-enoyl-ACPNAD+ oxidoreductase (A-specific), EC 1.3.1.9
   8-methyl-trans-dec-2-enoyl-ACP + H+ + NADH → 8-methyl-decanoyl-ACP + NAD+  (cytosol)
   Genes: D461_RS0115675

61. 6-methyl-trans-oct-2-enoyl-ACPNAD+ oxidoreductase (A-specific), EC 1.3.1.9
   6-methyl-trans-oct-2-enoyl-ACP + H+ + NADH → 6-methyl-octanoyl-ACP + NAD+  (cytosol)
   Genes: D461_RS0115675

62. 4-methyl-trans-hex-2-enoyl-ACPNAD+ oxidoreductase (A-specific), EC 1.3.1.9
   4-methyl-trans-hex-2-enoyl-ACP + H+ + NADH → 4-methyl-hexanoyl-ACP + NAD+  (cytosol)
   Genes: D461_RS0115675

63. 10mtundec2eACP[c][e]:nad[c]P+ oxidoreductase (A-specific), EC 1.3.1.10
   10-methyl-trans-undec-2-enoyl-ACP + H+ + NADPH → 10-methyl-undecanoyl-ACP + NADP+  (cytosol)
   Genes: D461_RS0117245

64. 10-methyl-undecanoyl-ACPmalonyl-[acyl-carrier-protein] C-acyltransferase (decarboxylating), EC 2.3.1.41
   10-methyl-undecanoyl-ACP + H+ + Malonyl-[acyl-carrier protein] → 12-methyl-3-oxo-tridecanoyl-ACP + acyl carrier protein + CO2  (cytosol)
   Genes: (D461_RS0131985 or D461_RS0105120 or D461_RS0101755 or D461_RS0104125) and (D461_RS0132015 or D461_RS0104105)

65. 12-methyl-3-oxo-tridecanoyl-ACPNADP+ oxidoreductase, EC 1.1.1.100
   12-methyl-3-oxo-tridecanoyl-ACP + H+ + NADPH ⇌ 12-methyl-3-hydroxy-tridecanoyl-ACP + NADP+  (cytosol)
   Genes: D461_RS0131830 or D461_RS0112185 or D461_RS0113440 or D461_RS0128840 or D461_RS0126745 or D461_RS0122505 or D461_RS0111385 or D461_RS0102395 or D461_RS0100085 or D461_RS0114800 or D461_RS0130895 or D461_RS0130460 or D461_RS0104115 or D461_RS0113900 or D461_RS0103455 or D461_RS0127345 or D461_RS0114345 or D461_RS0116460 or D461_RS0111160 or D461_RS0107910 or D461_RS0125670 or D461_RS0108990 or D461_RS0129520 or D461_RS0130475 or D461_RS0114580 or D461_RS0120075 or D461_RS0111840 or D461_RS0114700 or D461_RS0104660 or D461_RS0114710 or D461_RS0113420

66. 10-methyl-trans-undec-2-enoyl-ACPNAD+ oxidoreductase (A-specific), EC 1.3.1.9
   10-methyl-trans-undec-2-enoyl-ACP + H+ + NADH → 10-methyl-undecanoyl-ACP + NAD+  (cytosol)
   Genes: D461_RS0115675

67. 12mttritec2eACP[c][e]:nad[c]P+ oxidoreductase (A-specific), EC 1.3.1.10
   12-methyl-trans-tridec-2-enoyl-ACP + H+ + NADPH → 12-methyl-tridecanoyl-ACP + NADP+  (cytosol)
   Genes: D461_RS0117245

68. 12-methyl-tridecanoyl-ACPmalonyl-[acyl-carrier-protein] C-acyltransferase (decarboxylating), EC 2.3.1.41
   12-methyl-tridecanoyl-ACP + H+ + Malonyl-[acyl-carrier protein] → 14-methyl-3-oxo-pentadecanoyl-ACP + acyl carrier protein + CO2  (cytosol)
   Genes: (D461_RS0104125 or D461_RS0105120 or D461_RS0131985 or D461_RS0101755) and (D461_RS0104105 or D461_RS0132015)

69. 14-methyl-3-oxo-pentadecanoyl-ACPNADP+ oxidoreductase, EC 1.1.1.100
   14-methyl-3-oxo-pentadecanoyl-ACP + H+ + NADPH ⇌ 14-methyl-3-hydroxy-pentadecanoyl-ACP + NADP+  (cytosol)
   Genes: D461_RS0104660 or D461_RS0114700 or D461_RS0111840 or D461_RS0113420 or D461_RS0114710 or D461_RS0108990 or D461_RS0107910 or D461_RS0125670 or D461_RS0116460 or D461_RS0111160 or D461_RS0120075 or D461_RS0130475 or D461_RS0114580 or D461_RS0129520 or D461_RS0130895 or D461_RS0114800 or D461_RS0130460 or D461_RS0100085 or D461_RS0127345 or D461_RS0114345 or D461_RS0113900 or D461_RS0103455 or D461_RS0104115 or D461_RS0112185 or D461_RS0113440 or D461_RS0131830 or D461_RS0102395 or D461_RS0122505 or D461_RS0111385 or D461_RS0126745 or D461_RS0128840

70. 12-methyl-trans-tridec-2-enoyl-ACPNAD+ oxidoreductase (A-specific), EC 1.3.1.9
   12-methyl-trans-tridec-2-enoyl-ACP + H+ + NADH → 12-methyl-tridecanoyl-ACP + NAD+  (cytosol)
   Genes: D461_RS0115675

71. 14mtpentdec2eACP[c][e]:nad[c]P+ oxidoreductase (A-specific), EC 1.3.1.10
   14-methyl-trans-pentadec-2-enoyl-ACP + H+ + NADPH → 14-methyl-pentadecanoyl-ACP + NADP+  (cytosol)
   Genes: D461_RS0117245

72. 14-methyl-trans-pentadec-2-enoyl-ACPNAD+ oxidoreductase (A-specific), EC 1.3.1.9
   14-methyl-trans-pentadec-2-enoyl-ACP + H+ + NADH → 14-methyl-pentadecanoyl-ACP + NAD+  (cytosol)
   Genes: D461_RS0115675

73. enoyl-[acyl-carrier-protein] reductase (NADH) (n-C16:0), EC 1.3.1.9
   H+ + NADH + trans-Hexadec-2-enoyl-[acyl-carrier protein] → NAD+ + Palmitoyl-ACP (n-C16:0ACP)  (cytosol)
   Genes: D461_RS0115675

74. 3-oxoacyl-[acyl-carrier-protein] synthase (n-C18:0), EC 2.3.1.41
   H+ + Malonyl-[acyl-carrier protein] + Palmitoyl-ACP (n-C16:0ACP) → 3-Oxooctadecanoyl-[acyl-carrier protein] + acyl carrier protein + CO2  (cytosol)
   Genes: (D461_RS0104125 or D461_RS0131985 or D461_RS0105120 or D461_RS0101755) and (D461_RS0104105 or D461_RS0132015)

75. 3-oxoacyl-[acyl-carrier-protein] reductase (n-C18:0), EC 1.1.1.100
   3-Oxooctadecanoyl-[acyl-carrier protein] + H+ + NADPH ⇌ (R)-3-Hydroxyoctadecanoyl-[acyl-carrier protein] + NADP+  (cytosol)
   Genes: D461_RS0131830 or D461_RS0112185 or D461_RS0113440 or D461_RS0122505 or D461_RS0111385 or D461_RS0102395 or D461_RS0128840 or D461_RS0126745 or D461_RS0114800 or D461_RS0130895 or D461_RS0130460 or D461_RS0100085 or D461_RS0103455 or D461_RS0113900 or D461_RS0127345 or D461_RS0114345 or D461_RS0104115 or D461_RS0107910 or D461_RS0125670 or D461_RS0108990 or D461_RS0116460 or D461_RS0111160 or D461_RS0130475 or D461_RS0114580 or D461_RS0120075 or D461_RS0129520 or D461_RS0104660 or D461_RS0114700 or D461_RS0111840 or D461_RS0114710 or D461_RS0113420

76. 3-hydroxyacyl-[acyl-carrier-protein] dehydratase (n-C18:0), EC 4.2.1.59
   (R)-3-Hydroxyoctadecanoyl-[acyl-carrier protein] → H2O + trans-octadec-2-enoyl-[acyl-carrier protein]  (cytosol)

77. enoyl-[acyl-carrier-protein] reductase (NADH) (n-C18:0), EC 1.3.1.9
   H+ + NADH + trans-octadec-2-enoyl-[acyl-carrier protein] → NAD+ + Octadecanoyl-ACP (n-C18:0ACP)  (cytosol)
   Genes: D461_RS0115675

78. enoyl-[acyl-carrier-protein] reductase (NADPH) (n-C18:0), EC 1.3.1.10
   H+ + NADPH + trans-octadec-2-enoyl-[acyl-carrier protein] → NADP+ + Octadecanoyl-ACP (n-C18:0ACP)  (cytosol)
   Genes: D461_RS0117245

79. enoyl-[acyl-carrier-protein] reductase (NADPH) (n-C16:0), EC 1.3.1.10
   H+ + NADPH + trans-Hexadec-2-enoyl-[acyl-carrier protein] → NADP+ + Palmitoyl-ACP (n-C16:0ACP)  (cytosol)
   Genes: D461_RS0117245

80. 4mtpent2eACP[c][e]:nad[c]P+ oxidoreductase (A-specific), EC 1.3.1.10
   4-methyl-trans-pent-2-enoyl-ACP + H+ + NADPH → 4-methyl-pentanoyl-ACP + NADP+  (cytosol)
   Genes: D461_RS0117245

81. 4-methyl-pentanoyl-ACPmalonyl-[acyl-carrier-protein] C-acyltransferase (decarboxylating), EC 2.3.1.41
   4-methyl-pentanoyl-ACP + H+ + Malonyl-[acyl-carrier protein] → 6-methyl-3-oxo-heptanoyl-ACP + acyl carrier protein + CO2  (cytosol)
   Genes: (D461_RS0132015 or D461_RS0104105) and (D461_RS0101755 or D461_RS0131985 or D461_RS0105120 or D461_RS0104125)

82. 6-methyl-3-oxo-heptanoyl-ACPNADP+ oxidoreductase, EC 1.1.1.100
   6-methyl-3-oxo-heptanoyl-ACP + H+ + NADPH ⇌ 6-methyl-3-hydroxy-heptanoyl-ACP + NADP+  (cytosol)
   Genes: D461_RS0111385 or D461_RS0122505 or D461_RS0102395 or D461_RS0126745 or D461_RS0128840 or D461_RS0131830 or D461_RS0113440 or D461_RS0112185 or D461_RS0113900 or D461_RS0103455 or D461_RS0114345 or D461_RS0127345 or D461_RS0104115 or D461_RS0130895 or D461_RS0130460 or D461_RS0114800 or D461_RS0100085 or D461_RS0114580 or D461_RS0130475 or D461_RS0120075 or D461_RS0129520 or D461_RS0125670 or D461_RS0107910 or D461_RS0108990 or D461_RS0111160 or D461_RS0116460 or D461_RS0114710 or D461_RS0113420 or D461_RS0104660 or D461_RS0114700 or D461_RS0111840

83. 4-methyl-trans-pent-2-enoyl-ACPNAD+ oxidoreductase (A-specific), EC 1.3.1.9
   4-methyl-trans-pent-2-enoyl-ACP + H+ + NADH → 4-methyl-pentanoyl-ACP + NAD+  (cytosol)
   Genes: D461_RS0115675

84. 6mthept2eACP[c][e]:nad[c]P+ oxidoreductase (A-specific), EC 1.3.1.10
   6-methyl-trans-hept-2-enoyl-ACP + H+ + NADPH → 6-methyl-heptanoyl-ACP + NADP+  (cytosol)
   Genes: D461_RS0117245

85. 6-methyl-heptanoyl-ACPmalonyl-[acyl-carrier-protein] C-acyltransferase (decarboxylating), EC 2.3.1.41
   6-methyl-heptanoyl-ACP + H+ + Malonyl-[acyl-carrier protein] → 8-methyl-3-oxo-nonanoyl-ACP + acyl carrier protein + CO2  (cytosol)
   Genes: (D461_RS0105120 or D461_RS0131985 or D461_RS0101755 or D461_RS0104125) and (D461_RS0104105 or D461_RS0132015)

86. 8-methyl-3-oxo-nonanoyl-ACPNADP+ oxidoreductase, EC 1.1.1.100
   8-methyl-3-oxo-nonanoyl-ACP + H+ + NADPH ⇌ 8-methyl-3-hydroxy-nonanoyl-ACP + NADP+  (cytosol)
   Genes: D461_RS0116460 or D461_RS0111160 or D461_RS0125670 or D461_RS0107910 or D461_RS0108990 or D461_RS0129520 or D461_RS0130475 or D461_RS0114580 or D461_RS0120075 or D461_RS0111840 or D461_RS0114700 or D461_RS0104660 or D461_RS0114710 or D461_RS0113420 or D461_RS0131830 or D461_RS0113440 or D461_RS0112185 or D461_RS0126745 or D461_RS0128840 or D461_RS0111385 or D461_RS0122505 or D461_RS0102395 or D461_RS0100085 or D461_RS0130895 or D461_RS0130460 or D461_RS0114800 or D461_RS0104115 or D461_RS0103455 or D461_RS0113900 or D461_RS0127345 or D461_RS0114345

87. 6-methyl-trans-hept-2-enoyl-ACPNAD+ oxidoreductase (A-specific), EC 1.3.1.9
   6-methyl-trans-hept-2-enoyl-ACP + H+ + NADH → 6-methyl-heptanoyl-ACP + NAD+  (cytosol)
   Genes: D461_RS0115675

88. 8mtnon2eACP[c][e]:nad[c]P+ oxidoreductase (A-specific), EC 1.3.1.10
   8-methyl-trans-non-2-enoyl-ACP + H+ + NADPH → 8-methyl-nonanoyl-ACP + NADP+  (cytosol)
   Genes: D461_RS0117245